Pathway: Nitrogen cycle - Enterobacter hormaechei subsp. hoffmannii ECR091
KEGG pathway eclc01310
Organism: Enterobacter hormaechei subsp. hoffmannii ECR091 (Prokaryotes > Bacteria > Enterobacteria > Enterobacter)
Genes are placed on KEGG's reference pathway by orthology. The organism may not use every step.
Class: Pathway map

Dissimilatory nitrate reduction, nitrate => ammonia (module M00530, complete in this genome)
1. Nitrate => Nitrite. Nitrite + Acceptor + H2O <=> Nitrate + Reduced acceptor (R00798, EC 1.7.99.-). Catalysed by nitrate reductase / nitrite oxidoreductase, alpha subunit: narZ (ECR091_10995), narZ (ECR091_11970); nitrate reductase / nitrite oxidoreductase, beta subunit: narH (ECR091_11000), narH (ECR091_11965); assimilatory nitrate reductase catalytic subunit: ECR091_11995; nitrate reductase gamma subunit: narI (ECR091_11010), narI (ECR091_11955). Alternatively: Nitrate + Hydroquinone <=> Nitrite + Quinone + H2O (R09497, EC 1.7.5.1). Catalysed by nitrate reductase / nitrite oxidoreductase, alpha subunit: narZ; nitrate reductase / nitrite oxidoreductase, beta subunit: narH; nitrate reductase gamma subunit: narI.
2. Nitrite => Ammonia. Ammonia + 3 NAD+ + 2 H2O <=> Nitrite + 3 NADH + 3 H+ (R00787, EC 1.7.1.15, 1.7.1.4). Catalysed by nitrite reductase [NAD(P)H]: ECR091_12000; nitrite reductase (NADH) large subunit: ECR091_20250; nitrite reductase (NADH) small subunit: nirD (ECR091_20255).

Modules complete in this genome
Assimilatory nitrate reduction, nitrate => ammonia (M00531)
Dissimilatory nitrate reduction, nitrate => ammonia (M00530)
